Valine, leucine, and isoleucine metabolism in Clostridium botulinum CDC66177
Subsystem of AGORA2 Clostridium botulinum CDC66177, a genome-scale metabolic model of Clostridium botulinum CDC66177, version 2.01. It holds 28 reactions and 36 genes.

- 2 isobutyryl-CoA(4-) + O2 => 2 2-Methylprop-2-enoyl-CoA + 2 H2O in the cytosol. acyl-CoA dehydrogenase (Isobutiryl-CoA) (EC 1.3.8.1), encoded by B710_RS0118150 or B710_RS0114435 or B710_RS0100675 or B710_RS0103345.
- (R)-2,3-Dihydroxy-3-methylbutanoate => 3-methyl-2-oxobutanoate + H2O in the cytosol. dihydroxy-acid dehydratase (2,3-dihydroxy-3-methylbutanoate) (EC 4.2.1.9), encoded by 1221327.3.3401.peg.
- 3-Carboxy-3-hydroxy-4-methylpentanoate + CoA + H+ <=> 3-methyl-2-oxobutanoate + Acetyl-CoA + H2O in the cytosol. 3-methyl-2-oxobutanoate synthase (EC 2.3.3.13, 4.1.3.12), encoded by 1221327.3.3469.peg.
- 2-Oxoglutarate + L-valine <=> 3-methyl-2-oxobutanoate + L-glutamate in the cytosol. Valine Transaminase (EC 2.6.1.42, 2.6.1.6), encoded by 1221327.3.2669_18.peg or 1221327.3.555_18.peg.
- 2-Oxoglutarate + L-isoleucine <=> 3-methyl-2-oxopentanoate + L-glutamate in the cytosol. Isoleucine Transaminase (EC 2.6.1.42), encoded by 1221327.3.2669_18.peg or 1221327.3.555_18.peg.
- 3-methyl-2-oxopentanoate + CoA + NAD+ => 2-methylbutanoyl-CoA(4-) + CO2 + NADH in the cytosol. 2-oxoisovalerate dehydrogenase (acylating; 3-methyl-2-oxopentanoate) (EC 1.2.1.25), no gene assigned.
- 2 2-methylbutanoyl-CoA(4-) + O2 => 2 2-methylcrotonoyl-CoA(4-) + 2 H2O in the cytosol. (S)-2-methylbutanoyl-CoA:oxygen 2,3-oxidoreductase (EC 1.3.8.1), encoded by B710_RS0118150 or B710_RS0114435 or B710_RS0103345 or B710_RS0100675.
- 2-Oxoglutarate + L-leucine <=> 4-methyl-2-oxopentanoate + L-glutamate in the cytosol. Leucine Transaminase (EC 2.6.1.42, 2.6.1.6, 2.6.1.67), encoded by 1221327.3.2669_18.peg or 1221327.3.555_18.peg.
- 4-methyl-2-oxopentanoate + CoA + NAD+ <=> CO2 + Isovaleryl-CoA + NADH in the cytosol. 2-oxoisovalerate dehydrogenase (acylating; 4-methyl-2-oxopentaoate) (EC 1.2.1.25), no gene assigned.
- D-erythro-3-Methylmalate + NAD+ => 2-Oxobutanoate + CO2 + NADH in the cytosol. (2R,3S)-3-methylmalate:NAD+ oxidoreductase, encoded by 1221327.3.3402.peg.
- 2-Oxobutanoate + Hydroxy ethyl Thiamin diphosphate <=> (S)-2-Aceto-2-hydroxybutanoate + Thiamine diphosphate in the cytosol. (S)-2-Aceto-2-hydroxybutanoate pyruvate-lyase (carboxylating) (EC 2.2.1.6), encoded by 1221327.3.1383_6.peg or 1221327.3.2271_6.peg or 1221327.3.2272_7.peg or 1221327.3.2709_6.peg or 1221327.3.3400_6.peg or 1221327.3.3405_7.peg or 1221327.3.3613_6.peg.
- (S)-2-Aceto-2-hydroxybutanoate <=> (R)-3-Hydroxy-3-methyl-2-oxopentanoate in the cytosol. (S)-2-Aceto-2-hydroxybutanoate isomerase (EC 1.1.1.86, 5.4.99.3), encoded by (B710_RS0117640 or WP_017354143.1) or (WP_017354143.1 or B710_RS0117640).
- (R)-2,3-Dihydroxy-3-methylpentanoate + NADP+ <=> (R)-3-Hydroxy-3-methyl-2-oxopentanoate + H+ + NADPH in the cytosol. (R)-2,3-Dihydroxy-3-methylpentanoate:NADP+ oxidoreductase (EC 1.1.1.86), encoded by (WP_017354143.1 or B710_RS0117640) or (B710_RS0117640 or WP_017354143.1).
- (S)-2-Aceto-2-hydroxybutanoate + H+ + NADPH <=> (R)-2,3-Dihydroxy-3-methylpentanoate + NADP+ in the cytosol. ketol-acid reductoisomerase (2-Acetolactate) (EC 1.1.1.86), encoded by 1221327.3.3399.peg.
- (R)-2,3-Dihydroxy-3-methylpentanoate => 3-methyl-2-oxopentanoate + H2O in the cytosol. Dihydroxy-acid dehydratase (2,3-dihydroxy-3-methylpentanoate) (EC 4.2.1.9), encoded by 1221327.3.3401.peg.
- H+ + Pyruvate + Thiamine diphosphate => CO2 + Hydroxy ethyl Thiamin diphosphate in the cytosol. pyruvatethiamin diphosphate acetaldehydetransferase (EC 2.2.1.6), encoded by ((B710_RS0107330 or B710_RS0117645 or B710_RS0114095 or B710_RS0111860 or B710_RS0118705) and (WP_012423742.1 or B710_RS0111865 or B710_RS0117670)) or WP_017354277.1.
- (S)-2-Acetolactate + Thiamine diphosphate <=> Hydroxy ethyl Thiamin diphosphate + Pyruvate in the cytosol. 2-Acetolactate pyruvate-lyase (carboxylating) (EC 2.2.1.6), encoded by 1221327.3.1383_6.peg or 1221327.3.2271_6.peg or 1221327.3.2272_7.peg or 1221327.3.2709_6.peg or 1221327.3.3400_6.peg or 1221327.3.3405_7.peg or 1221327.3.3613_6.peg.
- H+ + 2 Pyruvate => (S)-2-Acetolactate + CO2 in the cytosol. acetolactate synthase (EC 2.2.1.6), encoded by WP_017354277.1.
- (S)-2-Acetolactate <=> 2-Oxo-3-hydroxyisovalerate in the cytosol. (S)-2-Acetolactate isomerase (EC 5.4.99.3, 1.1.1.86), encoded by 1221327.3.3399.peg.
- (R)-2,3-Dihydroxy-3-methylbutanoate + NADP+ <=> 2-Oxo-3-hydroxyisovalerate + H+ + NADPH in the cytosol. ketol-acid reductoisomerase (2,3-dihydroxy-3-methylbutanoate) (EC 1.1.1.86), encoded by 1221327.3.3399.peg.
- (R)-2,3-Dihydroxy-3-methylbutanoate + NADP+ <=> (S)-2-Acetolactate + H+ + NADPH in the cytosol. ketol-acid reductoisomerase (2,3-dihydroxy-3-methylbutanoate) (EC 1.1.1.86), encoded by 1221327.3.3399.peg.
- 3-Carboxy-2-hydroxy-4-methylpentanoate + NAD+ <=> 3-Carboxy-4-methyl-2-oxopentanoate + H+ + NADH in the cytosol. 3-isopropylmalate dehydrogenase (EC 1.1.1.85), encoded by 1221327.3.3402.peg.
- 3-Carboxy-4-methyl-2-oxopentanoate + H+ => 4-methyl-2-oxopentanoate + CO2 in the cytosol. 2-Oxo-4-methyl-3-carboxypentanoate decarboxylation (EC 1.1.1.85), no gene assigned.
- 3-Carboxy-2-hydroxy-4-methylpentanoate <=> 2-Isopropylmaleate + H2O in the cytosol. 3-isopropylmalate dehydratase (EC 4.2.1.33), encoded by 1221327.3.3403_16.peg or 1221327.3.3404_15.peg.
- 2-Isopropylmaleate + H2O <=> 3-Carboxy-3-hydroxy-4-methylpentanoate in the cytosol. 2-isopropylmalate hydratase (EC 4.2.1.33), encoded by 1221327.3.3403_16.peg or 1221327.3.3404_15.peg.
- 2-methylacetoacetyl-CoA(4-) + CoA => Acetyl-CoA + Propanoyl-CoA in the cytosol. 2-Methylacetyl-CoA thiolase (EC 2.3.1.16), encoded by B710_RS0112910.
- CoA + NAD+ + Propanal => H+ + NADH + Propanoyl-CoA in the cytosol. methylmalonate-semialdehyde dehydrogenase (propanol) (EC 1.2.1.27), encoded by B710_RS0104220.
- Acetoacetate + Succinyl-CoA <=> Acetoacetyl-CoA + Succinate in the cytosol. 3-oxoacid CoA-transferase (Succinyl-CoA: acetoacetate) (EC 2.8.3.5), encoded by (B710_RS0112000 or B710_RS0108915) and (B710_RS0108920 or B710_RS0112005).

Genes: WP_017354143.1, B710_RS0117640, 1221327.3.3469.peg, 1221327.3.1383_6.peg, 1221327.3.2271_6.peg, 1221327.3.2272_7.peg, 1221327.3.2709_6.peg, 1221327.3.3400_6.peg, 1221327.3.3405_7.peg, 1221327.3.3613_6.peg, WP_017354277.1, B710_RS0107330, B710_RS0117645, B710_RS0114095, B710_RS0111860, B710_RS0118705, WP_012423742.1, B710_RS0111865, B710_RS0117670, B710_RS0118150, B710_RS0114435, B710_RS0103345, B710_RS0100675, 1221327.3.3399.peg, 1221327.3.3401.peg, 1221327.3.2669_18.peg, 1221327.3.555_18.peg, 1221327.3.3402.peg, 1221327.3.3403_16.peg, 1221327.3.3404_15.peg, B710_RS0112910, B710_RS0104220, B710_RS0112000, B710_RS0108915, B710_RS0108920, B710_RS0112005